One subsystem of AGORA2 Escherichia coli O10K5LH4 str ATCC 23506, a genome-scale metabolic model of Escherichia coli O10K5LH4 str ATCC 23506, version 2.01: 15 reactions and 27 genes.

1. ADP:alpha-D-aldose-1-phosphate adenylyltransferase
   ADP + beta-L-Aldose 1-phosphate <=> ADP-aldose + phosphate  (cytosol)
   Genes: WP_001090361.1

2. Amide hydrolase
   Amide + H2O <=> R total + Ammonium  (cytosol)
   Genes: WP_001298964.1 or ECK5_RS04325

3. cyclic 2,3-diphosphoglycerate synthase
   2,3-bisphosphonato-D-glycerate(5-) + ATP + H+ <=> ADP + Cyclic 2,3-bisphospho-D-glycerate + phosphate  (cytosol)
   Genes: ECK5_RS03110 or WP_001219242.1

4. D-Glyceraldehyde 3-phosphate phosphatase
   L-arginine + Glyceraldehyde 3-phosphate <=> H+ + L-N2-(2-Carboxyethyl)arginine + phosphate  (cytosol)
   Genes: ECK5_RS12345 or WP_000357259.1

5. Carboxylic Acid Dissociation, EC 4.2.1.1
   CO2 + H2O <=> H+ + Bicarbonate  (cytosol)
   Genes: ECK5_RS22505 or WP_000658652.1 or WP_000651599.1 or ECK5_RS07675

6. Peptidylproline Cis-Trans-Isomerase, EC 5.2.1.8
   Peptidylproline-(Omega=0) <=> Peptidylproline-(Omega=180)  (cytosol)
   Genes: WP_000861334.1

7. Aminoacyl-tRNA Aminoacylhydrolase, EC 3.1.1.29
   N-Substituted-Aminoacyl-tRNA + H2O => N-Substituted-Amino-Acid + tRNA  (cytosol)
   Genes: ECK5_RS17720

8. S-Adenosyl-L-Methionine:2- (3-Carboxy-3-Aminopropyl)-L-Histidine Methyltransferase, EC 2.1.1.98
   Peptide-2-[3-Carboxy-3-(Methylammonio)Propyl]-L-Histidine + S-Adenosyl-L-homocysteine + H+ <=> Peptide-2-(3-Carboxy-3-Aminopropyl)-L-Histidine + S-Adenosyl-L-methionine  (cytosol)
   Genes: WP_000068701.1

9. alcohol:NAD+ oxidoreductase
   2-Hydroxymethylnaphthalene + NAD+ <=> 2-Naphthaldehyde + H+ + NADH  (cytosol)
   Genes: WP_001058802.1 or ECK5_RS08890 or ECK5_RS09970 or WP_000741518.1 or WP_000737348.1 or ECK5_RS03785 or ECK5_RS15215

10. alcohol:NAD+ oxidoreductase
   1-Hydroxymethylnaphthalene + NAD+ <=> 1-Naphthaldehyde + H+ + NADH  (cytosol)
   Genes: ECK5_RS09970 or WP_001058802.1 or ECK5_RS08890 or ECK5_RS15215 or ECK5_RS03785 or WP_000737348.1 or WP_000741518.1

11. NAD+:peptide-diphthamide N-(ADP-D-ribosyl)transferase
   NAD+ + Peptide diphthamide <=> H+ + Nicotinamide + Peptide N-(ADP-D-ribosyl)diphthamide  (cytosol)
   Genes: ECK5_RS06970 or WP_000477811.1

12. primary_alcohol:NAD+ oxidoreductase
   Primary alcohol + NAD+ <=> Aldehyde + H+ + NADH  (cytosol)
   Genes: ECK5_RS08890 or WP_001058802.1 or ECK5_RS09970 or WP_000741518.1 or ECK5_RS15215 or ECK5_RS03785 or WP_000737348.1

13. [Acetyl-CoA carboxylase] phosphate phosphohydrolase
   [Acetyl-CoA carboxylase] phosphate + H2O <=> [Acetyl-CoA carboxylase] + H+ + phosphate  (cytosol)
   Genes: WP_000057871.1 or WP_000482901.1

14. Peroxidase (Multiple Substrates), EC 1.11.1.21, 1.11.1.6, 1.11.1.7
   Hydrogen peroxide + methanol => formaldehyde + 2 H2O  (cytosol)
   Genes: (ECK5_RS04255 or ECK5_RS10485) or ECK5_RS04255

15. Secondary_alcohol:NAD+ oxidoreductase
   Secondary alcohol + NAD+ <=> H+ + Ketone + NADH  (cytosol)
   Genes: WP_001058802.1 or ECK5_RS09970 or ECK5_RS08890 or WP_000737348.1 or ECK5_RS03785 or ECK5_RS15215 or WP_000741518.1

Genes: WP_001090361.1, WP_001298964.1, ECK5_RS04325, ECK5_RS03110, WP_001219242.1, ECK5_RS12345, WP_000357259.1, ECK5_RS22505, WP_000658652.1, WP_000651599.1, ECK5_RS07675, WP_000861334.1, ECK5_RS17720, WP_000068701.1, WP_001058802.1, ECK5_RS08890, ECK5_RS09970, WP_000741518.1, WP_000737348.1, ECK5_RS03785, ECK5_RS15215, ECK5_RS06970, WP_000477811.1, WP_000057871.1, WP_000482901.1, ECK5_RS04255, ECK5_RS10485

Subsystem: Miscellaneous